One subsystem of ecModel_batch (SysBioChalmers/EnzymeConstrained_humanModels), a genome-scale metabolic model of Homo sapiens: 324 reactions and 38 genes (part 2 of 2).

- 2.0276e-07 prot_O15217 [extracellular] + pmet_HMR_7089 [cytosol] → S-(2,2-dichloro-1-hydroxy)ethyl glutathione [cytosol]. (No9), encoded by GSTA4.
- 2.0276e-07 prot_Q9Y2Q3 [extracellular] + pmet_HMR_7089 [cytosol] → S-(2,2-dichloro-1-hydroxy)ethyl glutathione [cytosol]. (No10), encoded by GSTK1.
- 2.0276e-07 prot_P28161 [extracellular] + pmet_HMR_7089 [cytosol] → S-(2,2-dichloro-1-hydroxy)ethyl glutathione [cytosol]. (No11), encoded by GSTM2.
- 2-bromoacetaldehyde + GSH → pmet_HMR_7100 in the cytosol. (arm), encoded by GSTO2 or GSTP1 or MGST2 or GSTT2 or GSTM1 or GSTM3 or MGST3 or GSTO1 or GSTM4 or GSTA4 or GSTK1 or GSTM2.
- 2.0276e-07 prot_Q9H4Y5 [extracellular] + pmet_HMR_7100 [cytosol] → 2 H+ [cytosol] + hydrobromic acid [cytosol] + S-(formylmethyl)glutathione [cytosol]. (No1), encoded by GSTO2.
- 2.0276e-07 prot_P09211 [extracellular] + pmet_HMR_7100 [cytosol] → 2 H+ [cytosol] + hydrobromic acid [cytosol] + S-(formylmethyl)glutathione [cytosol]. (No2), encoded by GSTP1.
- 2.0276e-07 prot_Q99735 [extracellular] + pmet_HMR_7100 [cytosol] → 2 H+ [cytosol] + hydrobromic acid [cytosol] + S-(formylmethyl)glutathione [cytosol]. (No3), encoded by MGST2.
- 2.0276e-07 prot_P09488 [extracellular] + pmet_HMR_7100 [cytosol] → 2 H+ [cytosol] + hydrobromic acid [cytosol] + S-(formylmethyl)glutathione [cytosol]. (No4), encoded by GSTM1.
- 2.0276e-07 prot_P21266 [extracellular] + pmet_HMR_7100 [cytosol] → 2 H+ [cytosol] + hydrobromic acid [cytosol] + S-(formylmethyl)glutathione [cytosol]. (No5), encoded by GSTM3.
- 2.0276e-07 prot_O14880 [extracellular] + pmet_HMR_7100 [cytosol] → 2 H+ [cytosol] + hydrobromic acid [cytosol] + S-(formylmethyl)glutathione [cytosol]. (No6), encoded by MGST3.
- 2.0276e-07 prot_P78417 [extracellular] + pmet_HMR_7100 [cytosol] → 2 H+ [cytosol] + hydrobromic acid [cytosol] + S-(formylmethyl)glutathione [cytosol]. (No7), encoded by GSTO1.
- 2.0276e-07 prot_Q03013 [extracellular] + pmet_HMR_7100 [cytosol] → 2 H+ [cytosol] + hydrobromic acid [cytosol] + S-(formylmethyl)glutathione [cytosol]. (No8), encoded by GSTM4.
- 2.0276e-07 prot_O15217 [extracellular] + pmet_HMR_7100 [cytosol] → 2 H+ [cytosol] + hydrobromic acid [cytosol] + S-(formylmethyl)glutathione [cytosol]. (No9), encoded by GSTA4.
- 2.0276e-07 prot_Q9Y2Q3 [extracellular] + pmet_HMR_7100 [cytosol] → 2 H+ [cytosol] + hydrobromic acid [cytosol] + S-(formylmethyl)glutathione [cytosol]. (No10), encoded by GSTK1.
- 2.0276e-07 prot_P28161 [extracellular] + pmet_HMR_7100 [cytosol] → 2 H+ [cytosol] + hydrobromic acid [cytosol] + S-(formylmethyl)glutathione [cytosol]. (No11), encoded by GSTM2.
- 1,2-dibromoethane + GSH + H+ → pmet_HMR_7103 in the cytosol. (arm), encoded by GSTO2 or GSTP1 or MGST2 or GSTT2 or GSTT2B or GSTM1 or GSTM3 or MGST3 or GSTO1 or GSTM4 or GSTA4 or GSTK1 or GSTM2.
- 2.0276e-07 prot_Q9H4Y5 [extracellular] + pmet_HMR_7103 [cytosol] → glutathione episulfonium ion [cytosol] + 2 hydrobromic acid [cytosol]. (No1), encoded by GSTO2.
- 2.0276e-07 prot_P09211 [extracellular] + pmet_HMR_7103 [cytosol] → glutathione episulfonium ion [cytosol] + 2 hydrobromic acid [cytosol]. (No2), encoded by GSTP1.
- 2.0276e-07 prot_Q99735 [extracellular] + pmet_HMR_7103 [cytosol] → glutathione episulfonium ion [cytosol] + 2 hydrobromic acid [cytosol]. (No3), encoded by MGST2.
- 2.0276e-07 prot_P0CG30 [extracellular] + pmet_HMR_7103 [cytosol] → glutathione episulfonium ion [cytosol] + 2 hydrobromic acid [cytosol]. (No4), encoded by GSTT2B.
- 2.0276e-07 prot_P09488 [extracellular] + pmet_HMR_7103 [cytosol] → glutathione episulfonium ion [cytosol] + 2 hydrobromic acid [cytosol]. (No5), encoded by GSTM1.
- 2.0276e-07 prot_P21266 [extracellular] + pmet_HMR_7103 [cytosol] → glutathione episulfonium ion [cytosol] + 2 hydrobromic acid [cytosol]. (No6), encoded by GSTM3.
- 2.0276e-07 prot_O14880 [extracellular] + pmet_HMR_7103 [cytosol] → glutathione episulfonium ion [cytosol] + 2 hydrobromic acid [cytosol]. (No7), encoded by MGST3.
- 2.0276e-07 prot_P78417 [extracellular] + pmet_HMR_7103 [cytosol] → glutathione episulfonium ion [cytosol] + 2 hydrobromic acid [cytosol]. (No8), encoded by GSTO1.
- 2.0276e-07 prot_Q03013 [extracellular] + pmet_HMR_7103 [cytosol] → glutathione episulfonium ion [cytosol] + 2 hydrobromic acid [cytosol]. (No9), encoded by GSTM4.
- 2.0276e-07 prot_O15217 [extracellular] + pmet_HMR_7103 [cytosol] → glutathione episulfonium ion [cytosol] + 2 hydrobromic acid [cytosol]. (No10), encoded by GSTA4.
- 2.0276e-07 prot_Q9Y2Q3 [extracellular] + pmet_HMR_7103 [cytosol] → glutathione episulfonium ion [cytosol] + 2 hydrobromic acid [cytosol]. (No11), encoded by GSTK1.
- 2.0276e-07 prot_P28161 [extracellular] + pmet_HMR_7103 [cytosol] → glutathione episulfonium ion [cytosol] + 2 hydrobromic acid [cytosol]. (No12), encoded by GSTM2.
- 2.8935e-08 prot_P09211 [extracellular] + pmet_HMR_6995 [cytosol] → benzo[a]pyrene-4,5-oxide [cytosol] + GSH [cytosol] + H+ [cytosol]. (No2), encoded by GSTP1.
- 2.8935e-08 prot_Q99735 [extracellular] + pmet_HMR_6995 [cytosol] → benzo[a]pyrene-4,5-oxide [cytosol] + GSH [cytosol] + H+ [cytosol]. (No3), encoded by MGST2.
- 2.8935e-08 prot_P09488 [extracellular] + pmet_HMR_6995 [cytosol] → benzo[a]pyrene-4,5-oxide [cytosol] + GSH [cytosol] + H+ [cytosol]. (No4), encoded by GSTM1.
- 2.8935e-08 prot_P21266 [extracellular] + pmet_HMR_6995 [cytosol] → benzo[a]pyrene-4,5-oxide [cytosol] + GSH [cytosol] + H+ [cytosol]. (No5), encoded by GSTM3.
- 2.8935e-08 prot_O14880 [extracellular] + pmet_HMR_6995 [cytosol] → benzo[a]pyrene-4,5-oxide [cytosol] + GSH [cytosol] + H+ [cytosol]. (No6), encoded by MGST3.
- 2.8935e-08 prot_P78417 [extracellular] + pmet_HMR_6995 [cytosol] → benzo[a]pyrene-4,5-oxide [cytosol] + GSH [cytosol] + H+ [cytosol]. (No7), encoded by GSTO1.
- 2.8935e-08 prot_Q03013 [extracellular] + pmet_HMR_6995 [cytosol] → benzo[a]pyrene-4,5-oxide [cytosol] + GSH [cytosol] + H+ [cytosol]. (No8), encoded by GSTM4.
- 2.8935e-08 prot_O15217 [extracellular] + pmet_HMR_6995 [cytosol] → benzo[a]pyrene-4,5-oxide [cytosol] + GSH [cytosol] + H+ [cytosol]. (No9), encoded by GSTA4.
- 2.8935e-08 prot_Q9Y2Q3 [extracellular] + pmet_HMR_6995 [cytosol] → benzo[a]pyrene-4,5-oxide [cytosol] + GSH [cytosol] + H+ [cytosol]. (No10), encoded by GSTK1.
- 2.8935e-08 prot_P28161 [extracellular] + pmet_HMR_6995 [cytosol] → benzo[a]pyrene-4,5-oxide [cytosol] + GSH [cytosol] + H+ [cytosol]. (No11), encoded by GSTM2.
- 2.0276e-07 prot_P09211 [extracellular] + pmet_HMR_6995_REV [cytosol] → 4,5-dihydro-4-hydroxy-5-S-glutathionyl-benzo[a]pyrene [cytosol]. (reversible) (No2), encoded by GSTP1.
- 2.0276e-07 prot_Q99735 [extracellular] + pmet_HMR_6995_REV [cytosol] → 4,5-dihydro-4-hydroxy-5-S-glutathionyl-benzo[a]pyrene [cytosol]. (reversible) (No3), encoded by MGST2.
- 2.0276e-07 prot_P09488 [extracellular] + pmet_HMR_6995_REV [cytosol] → 4,5-dihydro-4-hydroxy-5-S-glutathionyl-benzo[a]pyrene [cytosol]. (reversible) (No4), encoded by GSTM1.
- 2.0276e-07 prot_P21266 [extracellular] + pmet_HMR_6995_REV [cytosol] → 4,5-dihydro-4-hydroxy-5-S-glutathionyl-benzo[a]pyrene [cytosol]. (reversible) (No5), encoded by GSTM3.
- 2.0276e-07 prot_O14880 [extracellular] + pmet_HMR_6995_REV [cytosol] → 4,5-dihydro-4-hydroxy-5-S-glutathionyl-benzo[a]pyrene [cytosol]. (reversible) (No6), encoded by MGST3.
- 2.0276e-07 prot_P78417 [extracellular] + pmet_HMR_6995_REV [cytosol] → 4,5-dihydro-4-hydroxy-5-S-glutathionyl-benzo[a]pyrene [cytosol]. (reversible) (No7), encoded by GSTO1.
- 2.0276e-07 prot_Q03013 [extracellular] + pmet_HMR_6995_REV [cytosol] → 4,5-dihydro-4-hydroxy-5-S-glutathionyl-benzo[a]pyrene [cytosol]. (reversible) (No8), encoded by GSTM4.
- 2.0276e-07 prot_O15217 [extracellular] + pmet_HMR_6995_REV [cytosol] → 4,5-dihydro-4-hydroxy-5-S-glutathionyl-benzo[a]pyrene [cytosol]. (reversible) (No9), encoded by GSTA4.
- 2.0276e-07 prot_Q9Y2Q3 [extracellular] + pmet_HMR_6995_REV [cytosol] → 4,5-dihydro-4-hydroxy-5-S-glutathionyl-benzo[a]pyrene [cytosol]. (reversible) (No10), encoded by GSTK1.
- 2.0276e-07 prot_P28161 [extracellular] + pmet_HMR_6995_REV [cytosol] → 4,5-dihydro-4-hydroxy-5-S-glutathionyl-benzo[a]pyrene [cytosol]. (reversible) (No11), encoded by GSTM2.
- 2.1786e-05 prot_P04798 [extracellular] + pmet_HMR_6994 [cytosol] → benzo[a]pyrene-4,5-oxide [cytosol] + H2O [cytosol] + NADP+ [cytosol]. (No2), encoded by CYP1A1.
- H+ + NADPH + naphthalene + O2 → pmet_HMR_7001 in the cytosol. (arm), encoded by CYP1B1 or CYP1A1 or CYP3A7-CYP3A51P.
- 2.1786e-05 prot_Q16678 [extracellular] + pmet_HMR_7001 [cytosol] → (1R,2S)-naphthalene 1,2-oxide [cytosol] + H2O [cytosol] + NADP+ [cytosol]. (No1), encoded by CYP1B1.
- (1R,2S)-naphthalene 1,2-oxide [cytosol] + H2O [cytosol] + 0.00020745 prot_P07099 [extracellular] → 1,2-dihydronaphthalene-1,2-diol [cytosol]. (No1), encoded by EPHX1.
- 1,2-dihydronaphthalene-1,2-diol + NADP+ → pmet_HMR_7005 in the cytosol. (arm), encoded by DHDH or AKR1C1.
- pmet_HMR_7005 [cytosol] + 2.6455e-05 prot_Q9UQ10 [extracellular] → H+ [cytosol] + NADPH [cytosol] + naphthalene-1,2-diol [cytosol]. (No1), encoded by DHDH.
- 0.00018275 prot_Q04828 [extracellular] + pmet_HMR_7005 [cytosol] → H+ [cytosol] + NADPH [cytosol] + naphthalene-1,2-diol [cytosol]. (No2), encoded by AKR1C1.
- 2.1786e-05 prot_P04798 [extracellular] + pmet_HMR_7001 [cytosol] → (1R,2S)-naphthalene 1,2-oxide [cytosol] + H2O [cytosol] + NADP+ [cytosol]. (No2), encoded by CYP1A1.
- H+ + NADPH + naphthalene + O2 → pmet_HMR_7002 in the cytosol. (arm), encoded by CYP1B1 or CYP1A1 or CYP3A7-CYP3A51P.
- 2.1786e-05 prot_Q16678 [extracellular] + pmet_HMR_7002 [cytosol] → (1S,2R)-naphthalene 1,2-oxide [cytosol] + H2O [cytosol] + NADP+ [cytosol]. (No1), encoded by CYP1B1.
- (1S,2R)-naphthalene 1,2-oxide [cytosol] + H2O [cytosol] + 0.00020745 prot_P07099 [extracellular] → 1,2-dihydronaphthalene-1,2-diol [cytosol]. (No1), encoded by EPHX1.
- 2.1786e-05 prot_P04798 [extracellular] + pmet_HMR_7002 [cytosol] → (1S,2R)-naphthalene 1,2-oxide [cytosol] + H2O [cytosol] + NADP+ [cytosol]. (No2), encoded by CYP1A1.
- aflatoxin B1 + H+ + NADPH + O2 → pmet_HMR_7017 in the cytosol. (arm), encoded by CYP1B1 or CYP1A1.
- 2.1786e-05 prot_Q16678 [extracellular] + pmet_HMR_7017 [cytosol] → aflatoxin Q1 [cytosol] + H2O [cytosol] + NADP+ [cytosol]. (No1), encoded by CYP1B1.
- 2.1786e-05 prot_P04798 [extracellular] + pmet_HMR_7017 [cytosol] → aflatoxin Q1 [cytosol] + H2O [cytosol] + NADP+ [cytosol]. (No2), encoded by CYP1A1.
- aflatoxin B1 + H+ + NADPH + O2 → pmet_HMR_7021 in the cytosol. (arm), encoded by CYP1B1 or CYP1A1 or CYP3A7-CYP3A51P.
- 2.1786e-05 prot_Q16678 [extracellular] + pmet_HMR_7021 [cytosol] → aflatoxin B1-exo-8,9-epoxide [cytosol] + H2O [cytosol] + NADP+ [cytosol]. (No1), encoded by CYP1B1.
- aflatoxin B1-exo-8,9-epoxide [cytosol] + H2O [cytosol] + 0.00020745 prot_P07099 [extracellular] → aflatoxin B1 diol [cytosol]. (No1), encoded by EPHX1.
- aflatoxin B1 diol → aflatoxin B1 dialdehyde in the cytosol. HMR_7024, no gene assigned.
- aflatoxin B1 dialdehyde → pmet_HMR_7025 in the cytosol. (arm), encoded by AKR7A2 or AKR7A3.
- 3.858e-09 prot_O43488 [extracellular] + pmet_HMR_7025 [cytosol] → 1,2,3,4-tetrahydro-alpha,7-dihydroxy-beta-(hydroxymethyl)-9-methoxy-3,4-dioxocyclopenta[c][1]benzopyran-6-propanal [cytosol]. (No1), encoded by AKR7A2.
- 1,2,3,4-tetrahydro-alpha,7-dihydroxy-beta-(hydroxymethyl)-9-methoxy-3,4-dioxocyclopenta[c][1]benzopyran-6-propanal → pmet_HMR_7026 in the cytosol. (arm), encoded by AKR7A2 or AKR7A3.
- 3.858e-09 prot_O43488 [extracellular] + pmet_HMR_7026 [cytosol] → 6-[2,3-dihydroxy-1-(hydroxymethyl)propyl]-1,2-dihydro-7-hydroxy-9-methoxy-cyclopenta[c][1]benzopyran-3,4-dione [cytosol]. (No1), encoded by AKR7A2.
- 3.858e-09 prot_O95154 [extracellular] + pmet_HMR_7026 [cytosol] → 6-[2,3-dihydroxy-1-(hydroxymethyl)propyl]-1,2-dihydro-7-hydroxy-9-methoxy-cyclopenta[c][1]benzopyran-3,4-dione [cytosol]. (No2), encoded by AKR7A3.
- pmet_HMR_7025 [cytosol] + 3.858e-09 prot_O95154 [extracellular] → 1,2,3,4-tetrahydro-alpha,7-dihydroxy-beta-(hydroxymethyl)-9-methoxy-3,4-dioxocyclopenta[c][1]benzopyran-6-propanal [cytosol]. (No2), encoded by AKR7A3.
- aflatoxin B1 dialdehyde → pmet_HMR_7027 in the cytosol. (arm), encoded by AKR7A2 or AKR7A3.
- 3.858e-09 prot_O43488 [extracellular] + pmet_HMR_7027 [cytosol] → alpha-(1,2-dihydroxyethyl)-1,2,3,4-tetrahydro-7-hydroxy-9-methoxy-3,4-dioxocyclopenta[c][1]benzopyran-6-acetaldehyde [cytosol]. (No1), encoded by AKR7A2.
- alpha-(1,2-dihydroxyethyl)-1,2,3,4-tetrahydro-7-hydroxy-9-methoxy-3,4-dioxocyclopenta[c][1]benzopyran-6-acetaldehyde → pmet_HMR_7028 in the cytosol. (arm), encoded by AKR7A2 or AKR7A3.
- 3.858e-09 prot_O43488 [extracellular] + pmet_HMR_7028 [cytosol] → 6-[2,3-dihydroxy-1-(hydroxymethyl)propyl]-1,2-dihydro-7-hydroxy-9-methoxy-cyclopenta[c][1]benzopyran-3,4-dione [cytosol]. (No1), encoded by AKR7A2.
- 3.858e-09 prot_O95154 [extracellular] + pmet_HMR_7028 [cytosol] → 6-[2,3-dihydroxy-1-(hydroxymethyl)propyl]-1,2-dihydro-7-hydroxy-9-methoxy-cyclopenta[c][1]benzopyran-3,4-dione [cytosol]. (No2), encoded by AKR7A3.
- 3.858e-09 prot_O95154 [extracellular] + pmet_HMR_7027 [cytosol] → alpha-(1,2-dihydroxyethyl)-1,2,3,4-tetrahydro-7-hydroxy-9-methoxy-3,4-dioxocyclopenta[c][1]benzopyran-6-acetaldehyde [cytosol]. (No2), encoded by AKR7A3.
- 2.1786e-05 prot_P04798 [extracellular] + pmet_HMR_7021 [cytosol] → aflatoxin B1-exo-8,9-epoxide [cytosol] + H2O [cytosol] + NADP+ [cytosol]. (No2), encoded by CYP1A1.
- H+ + NADPH + O2 + trichloroethene → pmet_HMR_7030 in the cytosol. (arm), encoded by CYP1B1 or CYP1A1 or CYP3A7-CYP3A51P.
- 2.1786e-05 prot_Q16678 [extracellular] + pmet_HMR_7030 [cytosol] → H2O [cytosol] + NADP+ [cytosol] + TAG epoxide [cytosol]. (No1), encoded by CYP1B1.
- 2.1786e-05 prot_P04798 [extracellular] + pmet_HMR_7030 [cytosol] → H2O [cytosol] + NADP+ [cytosol] + TAG epoxide [cytosol]. (No2), encoded by CYP1A1.
- H+ + NADPH + O2 + trichloroethene → pmet_HMR_7033 in the cytosol. (arm), encoded by CYP1B1 or CYP1A1 or CYP3A7-CYP3A51P.
- 2.1786e-05 prot_Q16678 [extracellular] + pmet_HMR_7033 [cytosol] → chloral [cytosol] + H2O [cytosol] + NADP+ [cytosol]. (No1), encoded by CYP1B1.
- chloral + H2O → chloral hydrate in the cytosol. HMR_7034, no gene assigned.
- chloral hydrate + NAD+ → pmet_HMR_7035 in the cytosol. (arm), encoded by ALDH3B1 or ALDH1A3.
- 6.132e-06 prot_P43353 [extracellular] + pmet_HMR_7035 [cytosol] → 2 H+ [cytosol] + NADH [cytosol] + trichloroacetate [cytosol]. (No1), encoded by ALDH3B1.
- 6.132e-06 prot_P47895 [extracellular] + pmet_HMR_7035 [cytosol] → 2 H+ [cytosol] + NADH [cytosol] + trichloroacetate [cytosol]. (No2), encoded by ALDH1A3.
- chloral hydrate + H+ + NADH → pmet_HMR_7038 in the cytosol. (arm), encoded by ADHFE1 or ADH5.
- 0.0064977 prot_Q8IWW8 [extracellular] + pmet_HMR_7038 [cytosol] → H2O [cytosol] + NAD+ [cytosol] + trichloroethanol [cytosol]. (No1), encoded by ADHFE1.
- H+ + 2 NADPH + 2 O2 + trichloroethanol → pmet_HMR_7036 in the cytosol. (arm), encoded by CYP1B1 or CYP1A1 or CYP3A7-CYP3A51P.
- 4.3573e-05 prot_Q16678 [extracellular] + pmet_HMR_7036 [cytosol] → 3 H2O [cytosol] + 2 NADP+ [cytosol] + trichloroacetate [cytosol]. (No1), encoded by CYP1B1.
- 4.3573e-05 prot_P04798 [extracellular] + pmet_HMR_7036 [cytosol] → 3 H2O [cytosol] + 2 NADP+ [cytosol] + trichloroacetate [cytosol]. (No2), encoded by CYP1A1.
- trichloroethanol [cytosol] + UDP-glucuronate [cytosol] + 1.9399e-07 prot_P16662 [extracellular] → H+ [cytosol] + trichloroethanol glucuronide [cytosol] + UDP [cytosol]. (No1), encoded by UGT2B7.
- 5.4466e-07 prot_P11766 [extracellular] + pmet_HMR_7038 [cytosol] → H2O [cytosol] + NAD+ [cytosol] + trichloroethanol [cytosol]. (No2), encoded by ADH5.
- 2.1786e-05 prot_P04798 [extracellular] + pmet_HMR_7033 [cytosol] → chloral [cytosol] + H2O [cytosol] + NADP+ [cytosol]. (No2), encoded by CYP1A1.
- 7,12-dimethylbenz[a]anthracene [cytosol] + H+ [cytosol] + NADPH [cytosol] + O2 [cytosol] + 2.1786e-05 prot_Q16678 [extracellular] → 1a,11b-dihydro-4,9-dimethylbenz[a]anthra[3,4-b]oxirene [cytosol] + H2O [cytosol] + NADP+ [cytosol]. (No1), encoded by CYP1B1.
- 1a,11b-dihydro-4,9-dimethylbenz[a]anthra[3,4-b]oxirene [cytosol] + H2O [cytosol] + 0.00020745 prot_P07099 [extracellular] → trans-3,4-dihydro-3,4-dihydroxy-7,12-dimethylbenz[a]anthracene [cytosol]. (No1), encoded by EPHX1.
- H+ + NADPH + O2 + trans-3,4-dihydro-3,4-dihydroxy-7,12-dimethylbenz[a]anthracene → pmet_HMR_7056 in the cytosol. (arm), encoded by CYP1B1 or CYP1A1 or CYP3A7-CYP3A51P.
- 2.1786e-05 prot_Q16678 [extracellular] + pmet_HMR_7056 [cytosol] → (1aalpha,2beta,3alpha,11calpha)-1a,2,3,11c-tetrahydro-6,11-dimethylbenzo[6,7]phenanthro[3,4-b]oxirene-2,3-diol [cytosol] + H2O [cytosol] + NADP+ [cytosol]. (No1), encoded by CYP1B1.
- 2.1786e-05 prot_P04798 [extracellular] + pmet_HMR_7056 [cytosol] → (1aalpha,2beta,3alpha,11calpha)-1a,2,3,11c-tetrahydro-6,11-dimethylbenzo[6,7]phenanthro[3,4-b]oxirene-2,3-diol [cytosol] + H2O [cytosol] + NADP+ [cytosol]. (No2), encoded by CYP1A1.
- 7,12-dimethylbenz[a]anthracene + H+ + NADPH + O2 → pmet_HMR_7053 in the cytosol. (arm), encoded by CYP1B1 or CYP1A1.
- 2.1786e-05 prot_Q16678 [extracellular] + pmet_HMR_7053 [cytosol] → 7-hydroxymethyl-12-methylbenz[a]anthracene [cytosol] + H2O [cytosol] + NADP+ [cytosol]. (No1), encoded by CYP1B1.
- 2.1786e-05 prot_P04798 [extracellular] + pmet_HMR_7053 [cytosol] → 7-hydroxymethyl-12-methylbenz[a]anthracene [cytosol] + H2O [cytosol] + NADP+ [cytosol]. (No2), encoded by CYP1A1.
- 7,12-dimethylbenz[a]anthracene + H+ + NADPH + O2 → pmet_HMR_7054 in the cytosol. (arm), encoded by CYP1B1 or CYP1A1 or CYP3A7-CYP3A51P.
- 2.1786e-05 prot_Q16678 [extracellular] + pmet_HMR_7054 [cytosol] → 7,12-dimethylbenz[a]anthracene 5,6-oxide [cytosol] + H2O [cytosol] + NADP+ [cytosol]. (No1), encoded by CYP1B1.
- 7,12-dimethylbenz[a]anthracene 5,6-oxide [cytosol] + H2O [cytosol] + 0.00020745 prot_P07099 [extracellular] → trans-5,6-dihydro-5,6-dihydroxy-7,12-dimethylbenz[a]anthracene [cytosol]. (No1), encoded by EPHX1.
- 2.1786e-05 prot_P04798 [extracellular] + pmet_HMR_7054 [cytosol] → 7,12-dimethylbenz[a]anthracene 5,6-oxide [cytosol] + H2O [cytosol] + NADP+ [cytosol]. (No2), encoded by CYP1A1.
- 4-(n-nitrosomethylamino)-1-(3-pyridyl)-1-butanone + H+ + NADPH → pmet_HMR_7059 in the cytosol. (arm), encoded by DHDH or CBR1 or CBR3 or AKR1C1.
- 0.00047483 prot_Q9UQ10 [extracellular] + pmet_HMR_7059 [cytosol] → 4-(methylnitrosamino)-1-(3-pyridyl)-1-butanol [cytosol] + NADP+ [cytosol]. (No1), encoded by DHDH.
- 4-(methylnitrosamino)-1-(3-pyridyl)-1-butanol [cytosol] + UDP-glucuronate [cytosol] + 1.9399e-07 prot_P16662 [extracellular] → 4-(methylnitrosamino)-1-(3-pyridyl)-1-butanol glucuronide [cytosol] + UDP [cytosol]. (No1), encoded by UGT2B7.
- 4-(methylnitrosamino)-1-(3-pyridyl)-1-butanol [cytosol] + UDP-glucuronate [cytosol] + 1.9399e-07 prot_P16662 [extracellular] → NNAL-N-glucuronide [cytosol] + UDP [cytosol]. (No1), encoded by UGT2B7.
- 1.5518e-06 prot_P16152 [extracellular] + pmet_HMR_7059 [cytosol] → 4-(methylnitrosamino)-1-(3-pyridyl)-1-butanol [cytosol] + NADP+ [cytosol]. (No2), encoded by CBR1.
- 1.5518e-06 prot_O75828 [extracellular] + pmet_HMR_7059 [cytosol] → 4-(methylnitrosamino)-1-(3-pyridyl)-1-butanol [cytosol] + NADP+ [cytosol]. (No3), encoded by CBR3.
- 0.00019425 prot_Q04828 [extracellular] + pmet_HMR_7059 [cytosol] → 4-(methylnitrosamino)-1-(3-pyridyl)-1-butanol [cytosol] + NADP+ [cytosol]. (No4), encoded by AKR1C1.
- 4-(n-nitrosomethylamino)-1-(3-pyridyl)-1-butanone + H+ + NADPH + O2 → pmet_HMR_7060 in the cytosol. (arm), encoded by CYP1B1 or CYP1A1 or CYP3A7-CYP3A51P.
- 2.1786e-05 prot_Q16678 [extracellular] + pmet_HMR_7060 [cytosol] → 4-[(hydroxymethyl)nitrosoamino]-1-(3-pyridinyl)-1-butanone [cytosol] + H2O [cytosol] + NADP+ [cytosol]. (No1), encoded by CYP1B1.
- 2.1786e-05 prot_P04798 [extracellular] + pmet_HMR_7060 [cytosol] → 4-[(hydroxymethyl)nitrosoamino]-1-(3-pyridinyl)-1-butanone [cytosol] + H2O [cytosol] + NADP+ [cytosol]. (No2), encoded by CYP1A1.
- 1-nitronaphthalene + 2 H+ + NADPH + O2 → pmet_HMR_7078 in the cytosol. (arm), encoded by CYP1B1 or CYP1A1 or CYP3A7-CYP3A51P.
- 2.1786e-05 prot_Q16678 [extracellular] + pmet_HMR_7078 [cytosol] → 1-nitronaphthalene-5,6-oxide [cytosol] + H2O [cytosol] + NADP+ [cytosol]. (No1), encoded by CYP1B1.
- 1-nitronaphthalene-5,6-oxide [cytosol] + H2O [cytosol] + 0.00020745 prot_P07099 [extracellular] → 1-nitro-5,6-dihydroxy-dihydronaphthalene [cytosol]. (No1), encoded by EPHX1.
- 2.1786e-05 prot_P04798 [extracellular] + pmet_HMR_7078 [cytosol] → 1-nitronaphthalene-5,6-oxide [cytosol] + H2O [cytosol] + NADP+ [cytosol]. (No2), encoded by CYP1A1.
- 1-nitronaphthalene + 2 H+ + NADPH + O2 → pmet_HMR_7082 in the cytosol. (arm), encoded by CYP1B1 or CYP1A1 or CYP3A7-CYP3A51P.
- 2.1786e-05 prot_Q16678 [extracellular] + pmet_HMR_7082 [cytosol] → 1-nitronaphthalene-7,8-oxide [cytosol] + H2O [cytosol] + NADP+ [cytosol]. (No1), encoded by CYP1B1.
- 2.1786e-05 prot_P04798 [extracellular] + pmet_HMR_7082 [cytosol] → 1-nitronaphthalene-7,8-oxide [cytosol] + H2O [cytosol] + NADP+ [cytosol]. (No2), encoded by CYP1A1.
- 1,1-dichloroethylene + H+ + NADPH + O2 → pmet_HMR_7088 in the cytosol. (arm), encoded by CYP1B1 or CYP1A1 or CYP3A7-CYP3A51P.
- 2.1786e-05 prot_Q16678 [extracellular] + pmet_HMR_7088 [cytosol] → 2,2-dichloroacetaldehyde [cytosol] + H2O [cytosol] + NADP+ [cytosol]. (No1), encoded by CYP1B1.
- 2.1786e-05 prot_P04798 [extracellular] + pmet_HMR_7088 [cytosol] → 2,2-dichloroacetaldehyde [cytosol] + H2O [cytosol] + NADP+ [cytosol]. (No2), encoded by CYP1A1.
- 1,2-dibromoethane [cytosol] + NADPH [cytosol] + O2 [cytosol] + 1.177e-05 prot_P05181 [extracellular] → 2-bromoacetaldehyde [cytosol] + H2O [cytosol] + hydrobromic acid [cytosol] + NADP+ [cytosol]. (No1), encoded by CYP2E1.
- PAPS + PNP → pmet_HMR_7688 in the cytosol. (arm), encoded by SULT1A4 or SULT1A3.
- 0.0022401 prot_P0DMN0 [extracellular] + pmet_HMR_7688 [cytosol] → 4-nitrophenyl-sulfate [cytosol] + H+ [cytosol] + PAP [cytosol]. (No1), encoded by SULT1A4.
- 0.0022401 prot_P0DMM9 [extracellular] + pmet_HMR_7688 [cytosol] → 4-nitrophenyl-sulfate [cytosol] + H+ [cytosol] + PAP [cytosol]. (No2), encoded by SULT1A3.
- 4-nitrophenyl-phosphate + H2O → pmet_HMR_9569 in the extracellular. (arm), encoded by ALDH3B1 or ACP5 or ACP2 or ACP1 or PXYLP1 or ALPL or ACP6 or ALDH1A3.
- 5.2411e-06 prot_P43353 + pmet_HMR_9569 → Pi + PNP in the extracellular. (No1), encoded by ALDH3B1.
- 1.1574e-06 prot_P13686 + pmet_HMR_9569 → Pi + PNP in the extracellular. (No2), encoded by ACP5.
- 1.1574e-06 prot_P11117 + pmet_HMR_9569 → Pi + PNP in the extracellular. (No3), encoded by ACP2.
- 1.0767e-06 prot_P24666 + pmet_HMR_9569 → Pi + PNP in the extracellular. (No4), encoded by ACP1.
- 2.8607e-07 prot_Q8TE99 + pmet_HMR_9569 → Pi + PNP in the extracellular. (No5), encoded by PXYLP1.
- 2.8607e-07 prot_P05186 + pmet_HMR_9569 → Pi + PNP in the extracellular. (No6), encoded by ALPL.
- 1.1574e-06 prot_Q9NPH0 + pmet_HMR_9569 → Pi + PNP in the extracellular. (No7), encoded by ACP6.
- 5.2411e-06 prot_P47895 + pmet_HMR_9569 → Pi + PNP in the extracellular. (No8), encoded by ALDH1A3.
- aflatoxin M1 + H+ + NADPH + O2 → pmet_HMR_7019 in the cytosol. (arm), encoded by CYP1B1 or CYP1A1.
- 2.1786e-05 prot_Q16678 [extracellular] + pmet_HMR_7019 [cytosol] → aflatoxin M1-8,9-epoxide [cytosol] + H2O [cytosol] + NADP+ [cytosol]. (No1), encoded by CYP1B1.
- aflatoxin M1-8,9-epoxide + H2O + NADP+ → pmet_HMR_7019_REV in the cytosol. (reversible) (arm), encoded by CYP1B1 or CYP1A1.
- 2.2694e-06 prot_Q16678 [extracellular] + pmet_HMR_7019_REV [cytosol] → aflatoxin M1 [cytosol] + H+ [cytosol] + NADPH [cytosol] + O2 [cytosol]. (reversible) (No1), encoded by CYP1B1.
- 2.2694e-06 prot_P04798 [extracellular] + pmet_HMR_7019_REV [cytosol] → aflatoxin M1 [cytosol] + H+ [cytosol] + NADPH [cytosol] + O2 [cytosol]. (reversible) (No2), encoded by CYP1A1.
- 2.1786e-05 prot_P04798 [extracellular] + pmet_HMR_7019 [cytosol] → aflatoxin M1-8,9-epoxide [cytosol] + H2O [cytosol] + NADP+ [cytosol]. (No2), encoded by CYP1A1.
- bromobenzene + H+ + NADPH + O2 → pmet_HMR_7040 in the cytosol. (arm), encoded by CYP1B1 or CYP1A1 or CYP3A7-CYP3A51P.
- 2.1786e-05 prot_Q16678 [extracellular] + pmet_HMR_7040 [cytosol] → bromobenzene-3,4-oxide [cytosol] + H2O [cytosol] + NADP+ [cytosol]. (No1), encoded by CYP1B1.
- bromobenzene-3,4-oxide [cytosol] + H2O [cytosol] + 0.00020745 prot_P07099 [extracellular] → bromobenzene-3,4-dihydrodiol [cytosol]. (No1), encoded by EPHX1.
- 2.1786e-05 prot_P04798 [extracellular] + pmet_HMR_7040 [cytosol] → bromobenzene-3,4-oxide [cytosol] + H2O [cytosol] + NADP+ [cytosol]. (No2), encoded by CYP1A1.
- bromobenzene + H+ + NADPH + O2 → pmet_HMR_7048 in the cytosol. (arm), encoded by CYP1B1 or CYP1A1 or CYP3A7-CYP3A51P.
- 2.1786e-05 prot_Q16678 [extracellular] + pmet_HMR_7048 [cytosol] → bromobenzene-2,3-oxide [cytosol] + H2O [cytosol] + NADP+ [cytosol]. (No1), encoded by CYP1B1.
- bromobenzene-2,3-oxide + H2O + NADP+ → pmet_HMR_7048_REV in the cytosol. (reversible) (arm), encoded by CYP1B1 or CYP1A1 or CYP3A7-CYP3A51P.
- 2.2694e-06 prot_Q16678 [extracellular] + pmet_HMR_7048_REV [cytosol] → bromobenzene [cytosol] + H+ [cytosol] + NADPH [cytosol] + O2 [cytosol]. (reversible) (No1), encoded by CYP1B1.
- 2.2694e-06 prot_P04798 [extracellular] + pmet_HMR_7048_REV [cytosol] → bromobenzene [cytosol] + H+ [cytosol] + NADPH [cytosol] + O2 [cytosol]. (reversible) (No2), encoded by CYP1A1.
- 2.1786e-05 prot_P04798 [extracellular] + pmet_HMR_7048 [cytosol] → bromobenzene-2,3-oxide [cytosol] + H2O [cytosol] + NADP+ [cytosol]. (No2), encoded by CYP1A1.
- H2O [cytosol] + hypochlorite [cytosol] + 1.3275e-08 prot_P30041 [extracellular] → chloride [cytosol] + H+ [cytosol] + H2O2 [cytosol]. (No1), encoded by PRDX6.
- chloride [cytosol] + H+ [cytosol] + H2O2 [cytosol] + 2.9026e-07 prot_P30041 [extracellular] → H2O [cytosol] + hypochlorite [cytosol]. (reversible) (No1), encoded by PRDX6.
- H+ [cytosol] + hypochlorite [cytosol] + nitrite [cytosol] + 1.3275e-08 prot_P30041 [extracellular] → H2O [cytosol] + nitryl-chloride [cytosol]. (No1), encoded by PRDX6.
- H2O [cytosol] + nitryl-chloride [cytosol] + 1.3275e-08 prot_P30041 [extracellular] → H+ [cytosol] + hypochlorite [cytosol] + nitrite [cytosol]. (reversible) (No1), encoded by PRDX6.

Subsystem: Metabolism of xenobiotics by cytochrome P450